Oxidoreduction of electron transfer metabolites in an organism or community that the file does not name
Subsystem of NL_bin_2_pep (JianfengLiu1/Biohydrogen_GEMs_iMeta), a genome-scale metabolic model of an organism or community that the file does not name. It holds 3 reactions and 3 genes.
The model file names no subsystems; reactions are grouped by the subsystem or pathway that their identifiers have in BiGG, VMH, KEGG or MetaCyc, so a group may be only a fragment of its pathway.

reaction | equation | compartment | EC | gene rule | PMID
FDH6r: FORMATE-DEHYDROGENASE-NADP+-RXN | Formate + NADP+ → CO2 + NADPH | cytosol | - | NL_bin_2_GM001933 | -
NADH6: NADH dehydrogenase (ubiquinone-8 & 3.5 protons) | 4.5 H+ [cytosol] + NADH [cytosol] + Ubiquinone-8 [cytosol] → 3.5 H+ [extracellular space] + NAD+ [cytosol] + Ubiquinol-8 [cytosol] | several | 1.6.5.3 | NL_bin_2_GM001287 | -
SSCOARy: Succinyl-coA reductase (NADPH) | H+ + NADPH + Succinyl-CoA ⇌ CoA + NADP+ + Succinic semialdehyde | cytosol | 1.2.1.76 | NL_bin_2_GM000113 | -